A KEGG organism pathway
Organism: Amylibacter sp. IMCC11727 (Prokaryotes > Bacteria > Alphaproteobacteria > Amylibacter)
Genes are placed on KEGG's reference pathway by orthology. The organism may not use every step.
Only part of this genome's gene assignments is listed here. (part 3 of 5)

Reaction sequence 36 (genes listed for only part of it):
10. Pimeloyl-[acyl-carrier protein] methyl ester <=> Pimeloyl-[acyl-carrier protein]. Reaction R09725.

Reaction sequence 37 (genes listed for only part of it):
1. 5-Phospho-alpha-D-ribose 1-diphosphate <=> 1-(5-Phospho-D-ribosyl)-ATP. 1-(5-Phospho-D-ribosyl)-ATP + Diphosphate <=> ATP + 5-Phospho-alpha-D-ribose 1-diphosphate (R01071, EC 2.4.2.17). Catalysed by ATP phosphoribosyltransferase: hisG (QBD29_14740).
2. 1-(5-Phospho-D-ribosyl)-ATP <=> Phosphoribosyl-AMP. Reaction R04035.
3. Phosphoribosyl-AMP <=> 5-(5-Phospho-D-ribosylaminoformimino)-1-(5-phosphoribosyl)-imidazole-4-carboxamide. Phosphoribosyl-AMP + H2O <=> 5-(5-Phospho-D-ribosylaminoformimino)-1-(5-phosphoribosyl)-imidazole-4-carboxamide (R04037, EC 3.5.4.19). Catalysed by phosphoribosyl-AMP cyclohydrolase: hisI (QBD29_09925).
4. 5-(5-Phospho-D-ribosylaminoformimino)-1-(5-phosphoribosyl)-imidazole-4-carboxamide <=> N-(5'-Phospho-D-1'-ribulosylformimino)-5-amino-1-(5''-phospho-D-ribosyl)-4-imidazolecarboxamide (R04640, EC 5.3.1.16). Catalysed by phosphoribosylformimino-5-aminoimidazole carboxamide ribotide isomerase: hisA (QBD29_08950).
5. N-(5'-Phospho-D-1'-ribulosylformimino)-5-amino-1-(5''-phospho-D-ribosyl)-4-imidazolecarboxamide <=> D-erythro-1-(Imidazol-4-yl)glycerol 3-phosphate. N-(5'-Phospho-D-1'-ribulosylformimino)-5-amino-1-(5''-phospho-D-ribosyl)-4-imidazolecarboxamide + L-Glutamine <=> D-erythro-1-(Imidazol-4-yl)glycerol 3-phosphate + 1-(5'-Phosphoribosyl)-5-amino-4-imidazolecarboxamide + L-Glutamate (R04558, EC 4.3.2.10). Catalysed by imidazole glycerol-phosphate synthase subunit HisF: hisF (QBD29_08935); imidazole glycerol-phosphate synthase subunit HisH: hisH (QBD29_08960).
6. D-erythro-1-(Imidazol-4-yl)glycerol 3-phosphate <=> 3-(Imidazol-4-yl)-2-oxopropyl phosphate. D-erythro-1-(Imidazol-4-yl)glycerol 3-phosphate <=> 3-(Imidazol-4-yl)-2-oxopropyl phosphate + H2O (R03457, EC 4.2.1.19). Catalysed by imidazoleglycerol-phosphate dehydratase: hisB (QBD29_08965).
7. 3-(Imidazol-4-yl)-2-oxopropyl phosphate <=> L-Histidinol phosphate. Reaction R03243.
8. L-Histidinol phosphate <=> L-Histidinol. Reaction R03013.
9. L-Histidinol <=> L-Histidinal. L-Histidinol + NAD+ <=> L-Histidinal + NADH + H+ (R03012, EC 1.1.1.23). Catalysed by histidinol dehydrogenase: hisD (QBD29_01870).
10. L-Histidinal <=> L-Histidine. L-Histidinal + H2O + NAD+ <=> L-Histidine + NADH + H+ (R01163, EC 1.1.1.23). Catalysed by histidinol dehydrogenase: hisD.

Reaction sequence 38 (genes listed for only part of it):
1. UDP-N-acetyl-alpha-D-glucosamine <=> UDP-3-O-(3-hydroxytetradecanoyl)-N-acetylglucosamine. (3R)-3-Hydroxytetradecanoyl-[acyl-carrier protein] + UDP-N-acetyl-alpha-D-glucosamine <=> Acyl-carrier protein + UDP-3-O-(3-hydroxytetradecanoyl)-N-acetylglucosamine (R04567, EC 2.3.1.129). Catalysed by UDP-N-acetylglucosamine acyltransferase: lpxA (QBD29_11240).
2. UDP-3-O-(3-hydroxytetradecanoyl)-N-acetylglucosamine <=> UDP-3-O-(3-hydroxytetradecanoyl)-D-glucosamine. UDP-3-O-(3-hydroxytetradecanoyl)-N-acetylglucosamine + H2O <=> UDP-3-O-(3-hydroxytetradecanoyl)-D-glucosamine + Acetate (R04587, EC 3.5.1.108). Catalysed by UDP-3-O-[3-hydroxymyristoyl] N-acetylglucosamine deacetylase: lpxC (QBD29_13460).
3. UDP-3-O-(3-hydroxytetradecanoyl)-D-glucosamine <=> UDP-2,3-bis(3-hydroxytetradecanoyl)glucosamine. UDP-3-O-(3-hydroxytetradecanoyl)-D-glucosamine + (3R)-3-Hydroxytetradecanoyl-[acyl-carrier protein] <=> UDP-2,3-bis(3-hydroxytetradecanoyl)glucosamine + Acyl-carrier protein (R04550, EC 2.3.1.191). Catalysed by UDP-3-O-[3-hydroxymyristoyl] glucosamine N-acyltransferase: lpxD (QBD29_09245).
4. UDP-2,3-bis(3-hydroxytetradecanoyl)glucosamine <=> Lipid X. UDP-2,3-bis(3-hydroxytetradecanoyl)glucosamine + H2O <=> UMP + Lipid X (R04549, EC 3.6.1.54). Catalysed by UDP-2,3-diacylglucosamine hydrolase: lpxI (QBD29_11235).
5. UDP-2,3-bis(3-hydroxytetradecanoyl)glucosamine + Lipid X <=> Lipid A disaccharide. UDP-2,3-bis(3-hydroxytetradecanoyl)glucosamine + Lipid X <=> UDP + Lipid A disaccharide (R04606, EC 2.4.1.182). Catalysed by lipid-A-disaccharide synthase: lpxB (QBD29_11230).
6. Lipid A disaccharide <=> 2,3,2'3'-Tetrakis(3-hydroxytetradecanoyl)-D-glucosaminyl-1,6-beta-D-glucosamine 1,4'-bisphosphate. ATP + Lipid A disaccharide <=> ADP + 2,3,2'3'-Tetrakis(3-hydroxytetradecanoyl)-D-glucosaminyl-1,6-beta-D-glucosamine 1,4'-bisphosphate (R04657, EC 2.7.1.130). Catalysed by tetraacyldisaccharide 4'-kinase: lpxK (QBD29_02280).
7. 2,3,2'3'-Tetrakis(3-hydroxytetradecanoyl)-D-glucosaminyl-1,6-beta-D-glucosamine 1,4'-bisphosphate <=> 3-Deoxy-D-manno-octulosonyl-lipid IV(A). Reaction R04658.
8. 3-Deoxy-D-manno-octulosonyl-lipid IV(A) <=> KDO2-lipid IVA. Reaction R05074.
9. KDO2-lipid IVA <=> Lauroyl-KDO2-lipid IV(A). Dodecanoyl-[acyl-carrier protein] + KDO2-lipid IVA <=> Lauroyl-KDO2-lipid IV(A) + Acyl-carrier protein (R05146, EC 2.3.1.241). Catalysed by Kdo2-lipid IVA lauroyltransferase/acyltransferase: QBD29_01590.
10. Lauroyl-KDO2-lipid IV(A) <=> KDO2-lipid A. Reaction R05075.

Reaction sequence 39 (genes listed for only part of it):
1. L-Glutamyl-tRNA(Glu) <=> (S)-4-Amino-5-oxopentanoate. Reaction R04109.
2. (S)-4-Amino-5-oxopentanoate <=> 5-Aminolevulinate. Reaction R02272.
3. 5-Aminolevulinate <=> Porphobilinogen. Reaction R00036 (hemB), as in step 4 of reaction sequence 34.
4. Porphobilinogen <=> Hydroxymethylbilane. Reaction R00084 (hemC), as in step 5 of reaction sequence 34.
5. Hydroxymethylbilane <=> Uroporphyrinogen III. Reaction R03165 (QBD29_00765), as in step 6 of reaction sequence 34.
6. Uroporphyrinogen III <=> Precorrin 2. 2 S-Adenosyl-L-methionine + Uroporphyrinogen III <=> 2 S-Adenosyl-L-homocysteine + Precorrin 2 (R03194, EC 2.1.1.107). Catalysed by uroporphyrin-III C-methyltransferase / precorrin-2 dehydrogenase / sirohydrochlorin ferrochelatase: cysG (QBD29_11735); uroporphyrin-III C-methyltransferase: cobA (QBD29_12260).
7. Precorrin 2 <=> Sirohydrochlorin. Precorrin 2 + NAD+ <=> Sirohydrochlorin + NADH + H+ (R03947, EC 1.3.1.76). Catalysed by uroporphyrin-III C-methyltransferase / precorrin-2 dehydrogenase / sirohydrochlorin ferrochelatase: cysG.
8. Sirohydrochlorin <=> Siroheme. Siroheme + 2 H+ <=> Fe2+ + Sirohydrochlorin (R02864, EC 4.99.1.4). Catalysed by uroporphyrin-III C-methyltransferase / precorrin-2 dehydrogenase / sirohydrochlorin ferrochelatase: cysG.

Reaction sequence 40 (genes listed for only part of it):
1. Uroporphyrinogen III <=> Precorrin 2. Reaction R03194 (cysG, cobA), as in step 6 of reaction sequence 39.
2. Precorrin 2 <=> Precorrin 3A. S-Adenosyl-L-methionine + Precorrin 2 <=> S-Adenosyl-L-homocysteine + Precorrin 3A + H+ (R03948, EC 2.1.1.130). Catalysed by precorrin-2/cobalt-factor-2 C20-methyltransferase: cobI (QBD29_16110).
3. Precorrin 3A <=> Precorrin 3B. Reaction R05217.
4. Precorrin 3B <=> Precorrin 4. S-Adenosyl-L-methionine + Precorrin 3B <=> S-Adenosyl-L-homocysteine + Precorrin 4 (R05180, EC 2.1.1.131). Catalysed by cobalt-precorrin 5A hydrolase / cobalt-factor III methyltransferase / precorrin-3B C17-methyltransferase: cobJ (QBD29_16105).
5. Precorrin 4 <=> Precorrin 5. S-Adenosyl-L-methionine + Precorrin 4 <=> S-Adenosyl-L-homocysteine + Precorrin 5 (R05181, EC 2.1.1.133). Catalysed by precorrin-4/cobalt-precorrin-4 C11-methyltransferase: cobM (QBD29_16100).
6. Precorrin 5 <=> Precorrin 6X. Reaction R05219.
7. Precorrin 6X <=> Precorrin 6Y. Reaction R05150.
8. Precorrin 6Y <=> Precorrin 8X. 2 S-Adenosyl-L-methionine + Precorrin 6Y <=> 2 S-Adenosyl-L-homocysteine + Precorrin 8X + CO2 (R05149, EC 2.1.1.132). Catalysed by precorrin-6B C5,15-methyltransferase / cobalt-precorrin-6B C5,C15-methyltransferase: cbiE (QBD29_16115).
9. Precorrin 8X <=> Hydrogenobyrinate. Reaction R05177.
10. Hydrogenobyrinate <=> Hydrogenobyrinate a,c diamide. Reaction R05224.
11. Hydrogenobyrinate a,c diamide <=> Cob(II)yrinate a,c diamide. Hydrogenobyrinate a,c diamide + Cobalt ion + ATP + H2O <=> Cob(II)yrinate a,c diamide + Orthophosphate + ADP + H+ (R05227, EC 6.6.1.2). Catalysed by cobaltochelatase CobN: cobN (QBD29_15135); cobaltochelatase CobS: cobS (QBD29_13225); cobaltochelatase CobT: cobT (QBD29_13235).

Reaction sequence 41 (genes listed for only part of it):
1. UDP <=> dUDP. Reaction R02018.
2. dUDP <=> dUTP. ATP + dUDP <=> ADP + dUTP (R02331, EC 2.7.4.6). Catalysed by nucleoside-diphosphate kinase: ndk.
3. dUTP <=> dUMP. dUTP + H2O <=> dUMP + Diphosphate (R02100, EC 3.6.1.23). Catalysed by dUTP diphosphatase: dut (QBD29_15945).
4. dUMP <=> dTMP. 5,10-Methylenetetrahydrofolate + dUMP + NADPH + H+ <=> Tetrahydrofolate + dTMP + NADP+ (R06613, EC 2.1.1.148). Catalysed by thymidylate synthase (FAD): thyX (QBD29_11825).
5. dTMP <=> dTDP. ATP + dTMP <=> ADP + dTDP (R02094, EC 2.7.4.9). Catalysed by dTMP kinase: tmk (QBD29_10375).
6. dTDP <=> dTTP. ATP + dTDP <=> ADP + dTTP (R02093, EC 2.7.4.6). Catalysed by nucleoside-diphosphate kinase: ndk.

Reaction sequence 42 (genes listed for only part of it):
1. Ammonia <=> L-Glutamine. ATP + L-Glutamate + Ammonia <=> ADP + Orthophosphate + L-Glutamine (R00253, EC 6.3.1.2). Catalysed by glutamine synthetase: QBD29_01045, glnT (QBD29_01410), QBD29_07830, QBD29_09035, glnA (QBD29_09745).
2. L-Glutamine <=> Carbamoyl phosphate. 2 ATP + L-Glutamine + HCO3- + H2O <=> 2 ADP + Orthophosphate + L-Glutamate + Carbamoyl phosphate (R00575, EC 6.3.5.5). Catalysed by carbamoyl-phosphate synthase large subunit: carB (QBD29_05885); carbamoyl-phosphate synthase small subunit: carA (QBD29_10480).
3. Carbamoyl phosphate <=> L-Citrulline. Reaction R01398 (argF), as in step 1 of reaction sequence 27.
4. L-Citrulline <=> N-(L-Arginino)succinate. Reaction R01954 (QBD29_00540), as in step 2 of reaction sequence 27.
5. N-(L-Arginino)succinate <=> L-Arginine. Reaction R01086 (argH), as in step 3 of reaction sequence 27.
6. L-Arginine <=> CO2 + Ammonia. Reaction R13308.

Reaction sequence 43 (genes listed for only part of it):
1. ADP <=> dADP. Reaction R02017.
2. dADP <=> dATP. ATP + dADP <=> ADP + dATP (R01137, EC 2.7.4.6). Catalysed by nucleoside-diphosphate kinase: ndk.
3. New starting compound: GDP <=> dGDP. Reaction R02019.
4. dGDP <=> dGTP. ATP + dGDP <=> ADP + dGTP (R01857, EC 2.7.4.6). Catalysed by nucleoside-diphosphate kinase: ndk.
5. New starting compound: CDP <=> dCDP. Reaction R02024.
6. dCDP <=> dCTP. ATP + dCDP <=> ADP + dCTP (R02326, EC 2.7.4.6). Catalysed by nucleoside-diphosphate kinase: ndk.
7. New starting compound: UDP <=> dUDP. Reaction R02018.
8. dUDP <=> dUTP. Reaction R02331 (ndk), as in step 2 of reaction sequence 41.

Reaction sequence 44 (genes listed for only part of it):
1. Betaine <=> N,N-Dimethylglycine. Reaction R13016.
2. N,N-Dimethylglycine <=> Sarcosine. Reaction R01564 or R01565 or R13028.
3. Sarcosine <=> Glycine. Sarcosine + H2O + Oxygen <=> Glycine + Formaldehyde + Hydrogen peroxide (R00610, EC 1.5.3.1). Catalysed by sarcosine oxidase, subunit alpha: QBD29_13085; sarcosine oxidase, subunit beta: QBD29_13100. Alternatively: Sarcosine + Tetrahydrofolate + Oxygen <=> Glycine + 5,10-Methylenetetrahydrofolate + Hydrogen peroxide (R12967, EC 1.5.3.24). Catalysed by sarcosine oxidase, subunit alpha: QBD29_13085; sarcosine oxidase, subunit beta: QBD29_13100.
4. Glycine <=> L-Serine. 5,10-Methylenetetrahydrofolate + Glycine + H2O <=> Tetrahydrofolate + L-Serine (R00945, EC 2.1.2.1). Catalysed by glycine hydroxymethyltransferase: QBD29_04145.
5. L-Serine <=> Pyruvate. L-Serine <=> Pyruvate + Ammonia (R00220, EC 4.3.1.19). Catalysed by threonine dehydratase: QBD29_00485.

Reaction sequence 45 (genes listed for only part of it):
1. L-Methionine <=> S-Adenosyl-L-methionine. Orthophosphate + Diphosphate + S-Adenosyl-L-methionine <=> ATP + L-Methionine + H2O (R00177, EC 2.5.1.6). Catalysed by S-adenosylmethionine synthetase: metK (QBD29_15745).
2. S-Adenosyl-L-methionine <=> S-Adenosyl-L-homocysteine. S-Adenosyl-L-methionine + DNA cytosine <=> S-Adenosyl-L-homocysteine + 5-Methylcytosine in DNA (R04858, EC 2.1.1.37). Catalysed by DNA (cytosine-5)-methyltransferase 1: dcm (QBD29_02170).
3. S-Adenosyl-L-homocysteine <=> L-Homocysteine. S-Adenosyl-L-homocysteine + H2O <=> Adenosine + L-Homocysteine (R00192, EC 3.13.2.1). Catalysed by adenosylhomocysteinase: ahcY (QBD29_00805).
4. L-Serine + L-Homocysteine <=> L-Cystathionine. Reaction R01290.

Reaction sequence 46 (genes listed for only part of it):
1. UMP <=> UDP. ATP + UMP <=> ADP + UDP (R00158, EC 2.7.4.22). Catalysed by uridylate kinase: pyrH (QBD29_11285).
2. UDP <=> UTP. ATP + UDP <=> ADP + UTP (R00156, EC 2.7.4.6). Catalysed by nucleoside-diphosphate kinase: ndk.
3. UTP <=> CTP. Reaction R00571 or R00573.
4. CTP <=> CDP. ATP + CDP <=> ADP + CTP (R00570, EC 2.7.4.6). Catalysed by nucleoside-diphosphate kinase: ndk.

Reaction sequence 47 (genes listed for only part of it):
1. Tetrahydrofolate <=> 5,10-Methylenetetrahydrofolate. Reaction R00945 (QBD29_04145), as in step 4 of reaction sequence 44.
2. 5,10-Methylenetetrahydrofolate <=> 5,10-Methenyltetrahydrofolate. 5,10-Methylenetetrahydrofolate + NADP+ <=> 5,10-Methenyltetrahydrofolate + NADPH (R01220, EC 1.5.1.5). Catalysed by methylenetetrahydrofolate dehydrogenase (NADP+) / methenyltetrahydrofolate cyclohydrolase: folD (QBD29_05345).
3. 5,10-Methenyltetrahydrofolate <=> 10-Formyltetrahydrofolate. 5,10-Methenyltetrahydrofolate + H2O <=> 10-Formyltetrahydrofolate + H+ (R01655, EC 3.5.4.9). Catalysed by methylenetetrahydrofolate dehydrogenase (NADP+) / methenyltetrahydrofolate cyclohydrolase: folD.
4. 10-Formyltetrahydrofolate <=> Tetrahydrofolate. Reaction R00943.

Reaction sequence 48 (genes listed for only part of it):
1. L-Histidine <=> Urocanate. L-Histidine <=> Urocanate + Ammonia (R01168, EC 4.3.1.3). Catalysed by histidine ammonia-lyase: hutH (QBD29_06575).
2. Urocanate <=> 4-Imidazolone-5-propanoate. Reaction R02914.
3. 4-Imidazolone-5-propanoate <=> N-Formimino-L-glutamate. 4-Imidazolone-5-propanoate + H2O <=> N-Formimino-L-glutamate (R02288, EC 3.5.2.7). Catalysed by imidazolonepropionase: hutI (QBD29_06570).
4. N-Formimino-L-glutamate <=> N-Formyl-L-glutamate. N-Formimino-L-glutamate + H2O <=> N-Formyl-L-glutamate + Ammonia (R02286, EC 3.5.3.13). Catalysed by formimidoylglutamate deiminase: QBD29_06565.
5. N-Formyl-L-glutamate <=> L-Glutamate. Reaction R00525.

Reaction sequence 49 (genes listed for only part of it):
1. L-Valine <=> 3-Methyl-2-oxobutanoic acid. Reaction R01214 (QBD29_04840), as in step 5 of reaction sequence 4.
2. 3-Methyl-2-oxobutanoic acid <=> 2-Dehydropantoate. 5,10-Methylenetetrahydrofolate + 3-Methyl-2-oxobutanoic acid + H2O <=> Tetrahydrofolate + 2-Dehydropantoate (R01226, EC 2.1.2.11). Catalysed by 3-methyl-2-oxobutanoate hydroxymethyltransferase: panB (QBD29_13345).
3. 2-Dehydropantoate <=> (R)-Pantoate. Reaction R02472.
4. New starting compound: L-Aspartate <=> beta-Alanine. Reaction R00489.
5. (R)-Pantoate + beta-Alanine <=> Pantothenate. ATP + (R)-Pantoate + beta-Alanine <=> AMP + Diphosphate + Pantothenate (R02473, EC 6.3.2.1). Catalysed by pantoate--beta-alanine ligase: panC (QBD29_13340).

Reaction sequence 50 (genes listed for only part of it):
1. Pyruvate <=> (R)-2-Methylmalate. Reaction R07399.
2. (R)-2-Methylmalate <=> 2-Methylmaleate. (R)-2-Methylmalate <=> 2-Methylmaleate + H2O (R03896, EC 4.2.1.35). Catalysed by 3-isopropylmalate/(R)-2-methylmalate dehydratase large subunit: leuC; 3-isopropylmalate/(R)-2-methylmalate dehydratase small subunit: leuD.
3. 2-Methylmaleate <=> D-erythro-3-Methylmalate. 2-Methylmaleate + H2O <=> D-erythro-3-Methylmalate (R03898, EC 4.2.1.35). Catalysed by 3-isopropylmalate/(R)-2-methylmalate dehydratase large subunit: leuC; 3-isopropylmalate/(R)-2-methylmalate dehydratase small subunit: leuD.
4. D-erythro-3-Methylmalate <=> 2-Oxobutanoate. 2-Oxobutanoate + CO2 + NADH + H+ <=> D-erythro-3-Methylmalate + NAD+ (R00994, EC 1.1.1.85). Catalysed by 3-isopropylmalate dehydrogenase: leuB.

Reaction sequence 51 (genes listed for only part of it):
1. Acetyl-CoA <=> Malonyl-CoA. ATP + Acetyl-CoA + HCO3- <=> ADP + Orthophosphate + Malonyl-CoA (R00742, EC 6.4.1.2). Catalysed by acetyl-CoA carboxylase, biotin carboxylase subunit: accC (QBD29_10705); acetyl-CoA carboxylase carboxyl transferase subunit alpha: QBD29_03565; acetyl-CoA carboxylase carboxyl transferase subunit beta: accD (QBD29_00880); acetyl-CoA carboxylase biotin carboxyl carrier protein: accB (QBD29_10700).
2. Malonyl-CoA <=> Malonyl-[acyl-carrier protein]. Malonyl-CoA + Acyl-carrier protein <=> CoA + Malonyl-[acyl-carrier protein] (R01626, EC 2.3.1.39). Catalysed by [acyl-carrier-protein] S-malonyltransferase: fabD (QBD29_09125).
3. From the substrate of step 1: Acetyl-CoA <=> Acetyl-[acyl-carrier protein]. Reaction R01624.
4. Acetyl-[acyl-carrier protein] + Malonyl-[acyl-carrier protein] <=> Acetoacetyl-[acp]. Reaction R04355 (fabB, fabF), as in step 1 of reaction sequence 1.

Reaction sequence 52 (genes listed for only part of it):
1. 3-Phospho-D-glycerate <=> 3-Phosphonooxypyruvate. 3-Phospho-D-glycerate + NAD+ <=> 3-Phosphonooxypyruvate + NADH + H+ (R01513, EC 1.1.1.95). Catalysed by D-3-phosphoglycerate dehydrogenase / 2-oxoglutarate reductase: serA (QBD29_02400).
2. 3-Phosphonooxypyruvate <=> O-Phospho-L-serine. Reaction R04173.
3. O-Phospho-L-serine <=> L-Serine. O-Phospho-L-serine + H2O <=> L-Serine + Orthophosphate (R00582, EC 3.1.3.3). Catalysed by phosphoserine phosphatase: serB (QBD29_02410).

Reaction sequence 53 (genes listed for only part of it):
1. UDP-N-acetyl-alpha-D-glucosamine <=> UDP-N-acetyl-2-amino-2-deoxy-D-glucuronate. UDP-N-acetyl-alpha-D-glucosamine + 2 NAD+ + H2O <=> UDP-N-acetyl-2-amino-2-deoxy-D-glucuronate + 2 NADH + 2 H+ (R00421, EC 1.1.1.136). Catalysed by UDP-N-acetyl-D-glucosamine/UDP-N-acetyl-D-galactosamine dehydrogenase: tviB (QBD29_02200).
2. UDP-N-acetyl-2-amino-2-deoxy-D-glucuronate <=> UDP-N-acetyl-D-galactosaminuronic acid. Reaction R08706.
3. From the substrate of step 1: UDP-N-acetyl-alpha-D-glucosamine <=> UDP-N-acetyl-D-galactosamine. Reaction R00418.
4. UDP-N-acetyl-D-galactosamine <=> UDP-N-acetyl-D-galactosaminuronic acid. UDP-N-acetyl-D-galactosamine + 2 NAD+ + H2O <=> UDP-N-acetyl-D-galactosaminuronic acid + 2 NADH + 2 H+ (R06894, EC 1.1.1.-). Catalysed by UDP-N-acetyl-D-glucosamine/UDP-N-acetyl-D-galactosamine dehydrogenase: tviB.

Further reactions:
* 3-Hydroxypropionyl-CoA <=> Propenoyl-CoA. 3-Hydroxypropionyl-CoA <=> Propenoyl-CoA + H2O (R03045, EC 4.2.1.17). Catalysed by 3-hydroxyacyl-CoA dehydrogenase / enoyl-CoA hydratase / 3-hydroxybutyryl-CoA epimerase: QBD29_04635.
* Propenoyl-CoA <=> Propanoyl-CoA. Propanoyl-CoA + NADP+ <=> Propenoyl-CoA + NADPH + H+ (R00919, EC 1.3.1.-). Catalysed by acrylyl-CoA reductase (NADPH): acuI (QBD29_10960).
* (3S)-Citramalyl-CoA <=> Acetyl-CoA + Pyruvate (R00237, EC 4.1.3.25). Catalysed by malyl-CoA/(S)-citramalyl-CoA lyase: QBD29_03580.
* 3-Oxo-OPC8-CoA <=> OPC6-CoA. OPC6-CoA + Acetyl-CoA <=> CoA + 3-Oxo-OPC8-CoA (R07891, EC 2.3.1.16). Catalysed by acetyl-CoA acyltransferase: QBD29_07155.
* 3-Oxo-OPC6-CoA <=> OPC4-CoA. OPC4-CoA + Acetyl-CoA <=> CoA + 3-Oxo-OPC6-CoA (R07895, EC 2.3.1.16). Catalysed by acetyl-CoA acyltransferase: QBD29_07155.
* 3-Oxo-OPC4-CoA <=> (+)-7-Isojasmonic acid CoA. (+)-7-Isojasmonic acid CoA + Acetyl-CoA <=> CoA + 3-Oxo-OPC4-CoA (R07899, EC 2.3.1.16). Catalysed by acetyl-CoA acyltransferase: QBD29_07155.
* Pyruvate <=> Oxaloacetate. ATP + Pyruvate + HCO3- <=> ADP + Orthophosphate + Oxaloacetate (R00344, EC 6.4.1.1). Catalysed by pyruvate carboxylase: pyc (QBD29_05975).
* 2-Oxoglutarate <=> L-Glutamate. L-Glutamate + NADP+ + H2O <=> 2-Oxoglutarate + Ammonia + NADPH + H+ (R00248, EC 1.4.1.13, 1.4.1.3). Catalysed by glutamate dehydrogenase (NAD(P)+): QBD29_13740; glutamate synthase (NADPH) large chain: gltB (QBD29_01685).
* GTP <=> Formamidopyrimidine nucleoside triphosphate. GTP + H2O <=> Formamidopyrimidine nucleoside triphosphate (R00428, EC 3.5.4.16). Catalysed by GTP cyclohydrolase IB: folE2 (QBD29_12210).
* Formamidopyrimidine nucleoside triphosphate <=> 2,5-Diaminopyrimidine nucleoside triphosphate. Formamidopyrimidine nucleoside triphosphate + H2O <=> 2,5-Diaminopyrimidine nucleoside triphosphate + Formate (R05046, EC 3.5.4.16). Catalysed by GTP cyclohydrolase IB: folE2.
* 2,5-Diaminopyrimidine nucleoside triphosphate <=> 2,5-Diamino-6-(5'-triphosphoryl-3',4'-trihydroxy-2'-oxopentyl)-amino-4-oxopyrimidine (R05048, EC 3.5.4.16). Catalysed by GTP cyclohydrolase IB: folE2.
* 2,5-Diamino-6-(5'-triphosphoryl-3',4'-trihydroxy-2'-oxopentyl)-amino-4-oxopyrimidine <=> 7,8-Dihydroneopterin 3'-triphosphate. 7,8-Dihydroneopterin 3'-triphosphate + H2O <=> 2,5-Diamino-6-(5'-triphosphoryl-3',4'-trihydroxy-2'-oxopentyl)-amino-4-oxopyrimidine (R04639, EC 3.5.4.16). Catalysed by GTP cyclohydrolase IB: folE2.
* 7,8-Dihydroneopterin <=> 6-(Hydroxymethyl)-7,8-dihydropterin. 7,8-Dihydroneopterin <=> Glycolaldehyde + 6-(Hydroxymethyl)-7,8-dihydropterin (R03504, EC 4.1.2.25). Catalysed by 7,8-dihydroneopterin aldolase/epimerase/oxygenase: QBD29_12150.
* 6-(Hydroxymethyl)-7,8-dihydropterin <=> 6-Hydroxymethyl-7,8-dihydropterin diphosphate. ATP + 6-(Hydroxymethyl)-7,8-dihydropterin <=> AMP + 6-Hydroxymethyl-7,8-dihydropterin diphosphate (R03503, EC 2.7.6.3). Catalysed by 2-amino-4-hydroxy-6-hydroxymethyldihydropteridine diphosphokinase: folK (QBD29_03665).
* 6-(Hydroxymethyl)-7,8-dihydropterin <=> Dihydropteroate. 6-(Hydroxymethyl)-7,8-dihydropterin + 4-Aminobenzoate <=> Dihydropteroate + H2O (R03066, EC 2.5.1.15). Catalysed by dihydropteroate synthase: folP (QBD29_12135).
* 6-Hydroxymethyl-7,8-dihydropterin diphosphate <=> Dihydropteroate. 6-Hydroxymethyl-7,8-dihydropterin diphosphate + 4-Aminobenzoate <=> Diphosphate + Dihydropteroate (R03067, EC 2.5.1.15). Catalysed by dihydropteroate synthase: folP.
* 5'-Methylthioadenosine <=> S-Methyl-5-thio-D-ribose 1-phosphate. 5'-Methylthioadenosine + Orthophosphate <=> Adenine + S-Methyl-5-thio-D-ribose 1-phosphate (R01402, EC 2.4.2.28). Catalysed by purine-nucleoside/S-methyl-5'-thioadenosine phosphorylase / adenosine deaminase: pgeF.
* 4-Methylthio-2-oxobutanoic acid <=> L-Methionine. 4-Methylthio-2-oxobutanoic acid + L-Glutamate <=> L-Methionine + 2-Oxoglutarate (R07396, EC 2.6.1.57). Catalysed by aromatic-amino-acid transaminase: QBD29_02740.
* Cobalt-sirohydrochlorin <=> Cobalt-factor III. Cobalt-sirohydrochlorin + S-Adenosyl-L-methionine <=> Cobalt-factor III + S-Adenosyl-L-homocysteine (R05808, EC 2.1.1.151). Catalysed by precorrin-2/cobalt-factor-2 C20-methyltransferase: cobI.
* Cobalt-factor III <=> Cobalt-precorrin 4. S-Adenosyl-L-methionine + Cobalt-factor III + Reduced acceptor <=> S-Adenosyl-L-homocysteine + Cobalt-precorrin 4 + Acceptor (R11580, EC 2.1.1.272). Catalysed by cobalt-precorrin 5A hydrolase / cobalt-factor III methyltransferase / precorrin-3B C17-methyltransferase: cobJ.
* Cobalt-precorrin 4 <=> Cobalt-precorrin 5A. Cobalt-precorrin 4 + S-Adenosyl-L-methionine <=> Cobalt-precorrin 5A + S-Adenosyl-L-homocysteine (R05810, EC 2.1.1.271). Catalysed by precorrin-4/cobalt-precorrin-4 C11-methyltransferase: cobM.
* Cobalt-precorrin 5A <=> Cobalt-precorrin 5B. Cobalt-precorrin 5A + H2O <=> Cobalt-precorrin 5B + Acetaldehyde (R07772, EC 3.7.1.12). Catalysed by cobalt-precorrin 5A hydrolase / cobalt-factor III methyltransferase / precorrin-3B C17-methyltransferase: cobJ.
* Cobalt-dihydro-precorrin 6 <=> Cobalt-precorrin 7. Cobalt-dihydro-precorrin 6 + S-Adenosyl-L-methionine <=> Cobalt-precorrin 7 + S-Adenosyl-L-homocysteine + CO2 (R07774, EC 2.1.1.196). Catalysed by precorrin-6B C5,15-methyltransferase / cobalt-precorrin-6B C5,C15-methyltransferase: cbiE.
* Cobalt-precorrin 7 <=> Cobalt-precorrin 8. Cobalt-precorrin 7 + S-Adenosyl-L-methionine <=> Cobalt-precorrin 8 + S-Adenosyl-L-homocysteine (R07775, EC 2.1.1.289). Catalysed by precorrin-6B C5,15-methyltransferase / cobalt-precorrin-6B C5,C15-methyltransferase: cbiE.
* Phosphoenolpyruvate <=> Pyruvate. ATP + Pyruvate <=> ADP + Phosphoenolpyruvate (R00200, EC 2.7.1.40). Catalysed by pyruvate kinase: pyk (QBD29_16415).
* Glutarate <=> Glutaryl-CoA. Glutarate + Succinyl-CoA <=> Glutaryl-CoA + Succinate (R13035, EC 2.8.3.-). Catalysed by glutaryl-CoA transferase: QBD29_02320.
* (S)-Malate <=> L-Malyl-CoA. ATP + (S)-Malate + CoA <=> ADP + Orthophosphate + L-Malyl-CoA (R01256, EC 6.2.1.9). Catalysed by malate-CoA ligase subunit alpha: sucD (QBD29_08395).
* N6-(L-1,3-Dicarboxypropyl)-L-lysine <=> L-Lysine. N6-(L-1,3-Dicarboxypropyl)-L-lysine + NAD+ + H2O <=> L-Lysine + 2-Oxoglutarate + NADH + H+ (R00715, EC 1.5.1.7). Catalysed by saccharopine dehydrogenase (NAD+, L-lysine forming): QBD29_07465.
* Glycolate + Oxygen <=> Glyoxylate + Hydrogen peroxide (R00475, EC 1.1.3.15). Catalysed by glycolate dehydrogenase FAD-linked subunit: QBD29_14510; glycolate dehydrogenase iron-sulfur subunit: glcF (QBD29_14495).
* GTP <=> 2,5-Diamino-6-(5-phospho-D-ribosylamino)pyrimidin-4(3H)-one. GTP + 4 H2O <=> Formate + 2,5-Diamino-6-(5-phospho-D-ribosylamino)pyrimidin-4(3H)-one + 2 Orthophosphate (R00425, EC 3.5.4.25). Catalysed by GTP cyclohydrolase II: ribA (QBD29_02045); 3,4-dihydroxy 2-butanone 4-phosphate synthase / GTP cyclohydrolase II: ribB (QBD29_12630).
* 2,5-Diamino-6-(5-phospho-D-ribosylamino)pyrimidin-4(3H)-one <=> 5-Amino-6-(5'-phosphoribosylamino)uracil. 2,5-Diamino-6-(5-phospho-D-ribosylamino)pyrimidin-4(3H)-one + H2O <=> 5-Amino-6-(5'-phosphoribosylamino)uracil + Ammonia (R03459, EC 3.5.4.26). Catalysed by diaminohydroxyphosphoribosylaminopyrimidine deaminase / 5-amino-6-(5-phosphoribosylamino)uracil reductase: ribD (QBD29_12605).
* 5-Amino-6-(5'-phosphoribosylamino)uracil <=> 5-Amino-6-(5'-phospho-D-ribitylamino)uracil. 5-Amino-6-(5'-phospho-D-ribitylamino)uracil + NADP+ <=> 5-Amino-6-(5'-phosphoribosylamino)uracil + NADPH + H+ (R03458, EC 1.1.1.193). Catalysed by diaminohydroxyphosphoribosylaminopyrimidine deaminase / 5-amino-6-(5-phosphoribosylamino)uracil reductase: ribD.
* D-Ribulose 5-phosphate <=> L-3,4-Dihydroxybutan-2-one 4-phosphate. D-Ribulose 5-phosphate <=> L-3,4-Dihydroxybutan-2-one 4-phosphate + Formate (R07281, EC 4.1.99.12). Catalysed by 3,4-dihydroxy 2-butanone 4-phosphate synthase / GTP cyclohydrolase II: ribB.
* Riboflavin <=> FMN. ATP + Riboflavin <=> ADP + FMN (R00549, EC 2.7.1.26). Catalysed by riboflavin kinase / FMN adenylyltransferase: QBD29_04335.
* FMN <=> FAD. ATP + FMN <=> Diphosphate + FAD (R00161, EC 2.7.7.2). Catalysed by riboflavin kinase / FMN adenylyltransferase: QBD29_04335.
* Demethylmenaquinol <=> Menaquinol. Demethylmenaquinol + S-Adenosyl-L-methionine <=> Menaquinol + S-Adenosyl-L-homocysteine (R09736, EC 2.1.1.163). Catalysed by demethylmenaquinone methyltransferase / 2-methoxy-6-polyprenyl-1,4-benzoquinol methylase: ubiE (QBD29_17270).
* 4-Hydroxybenzoate + all-trans-Polyprenyl diphosphate <=> 4-Hydroxy-3-polyprenylbenzoate. all-trans-Polyprenyl diphosphate + 4-Hydroxybenzoate <=> 4-Hydroxy-3-polyprenylbenzoate + Diphosphate (R05000, EC 2.5.1.39). Catalysed by 4-hydroxybenzoate polyprenyltransferase: ubiA (QBD29_14285).
* 2-Polyprenyl-6-hydroxyphenol <=> 2-Polyprenyl-6-methoxyphenol. 2-Polyprenyl-6-hydroxyphenol + S-Adenosyl-L-methionine <=> 2-Polyprenyl-6-methoxyphenol + S-Adenosyl-L-homocysteine (R08769, EC 2.1.1.222). Catalysed by 2-polyprenyl-6-hydroxyphenyl methylase / 3-demethylubiquinone-9 3-methyltransferase: ubiG (QBD29_00935).
* 2-Methoxy-6-all-trans-polyprenyl-1,4-benzoquinol <=> 5-Methoxy-2-methyl-3-(all-trans-polyprenyl)benzene-1,4-diol. S-Adenosyl-L-methionine + 2-Methoxy-6-all-trans-polyprenyl-1,4-benzoquinol <=> S-Adenosyl-L-homocysteine + 5-Methoxy-2-methyl-3-(all-trans-polyprenyl)benzene-1,4-diol (R09737, EC 2.1.1.201). Catalysed by demethylmenaquinone methyltransferase / 2-methoxy-6-polyprenyl-1,4-benzoquinol methylase: ubiE.
* 3-Demethylubiquinol <=> Ubiquinol. S-Adenosyl-L-methionine + 3-Demethylubiquinol <=> S-Adenosyl-L-homocysteine + Ubiquinol (R12657, EC 2.1.1.64). Catalysed by 2-polyprenyl-6-hydroxyphenyl methylase / 3-demethylubiquinone-9 3-methyltransferase: ubiG.
* D-Xylulose <=> D-Xylulose 5-phosphate. ATP + D-Xylulose <=> ADP + D-Xylulose 5-phosphate (R01639, EC 2.7.1.17). Catalysed by xylulokinase: xylB (QBD29_07350).
* L-Homoserine <=> O-Succinyl-L-homoserine. Succinyl-CoA + L-Homoserine <=> CoA + O-Succinyl-L-homoserine (R01777, EC 2.3.1.46). Catalysed by homoserine O-succinyltransferase/O-acetyltransferase: metA (QBD29_11095).
* L-Homocysteine <=> L-Methionine. 5-Methyltetrahydrofolate + L-Homocysteine <=> Tetrahydrofolate + L-Methionine (R00946, EC 2.1.1.13). Catalysed by 5-methyltetrahydrofolate--homocysteine methyltransferase: bmt (QBD29_11425).
* Phenylacetic acid <=> Phenylacetyl-CoA. ATP + Phenylacetic acid + CoA <=> AMP + Diphosphate + Phenylacetyl-CoA (R02539, EC 6.2.1.30). Catalysed by phenylacetate-CoA ligase: paaF (QBD29_01340).
* Phenylacetyl-CoA <=> 2-(1,2-Epoxy-1,2-dihydrophenyl)acetyl-CoA. Phenylacetyl-CoA + Oxygen + NADPH + H+ <=> 2-(1,2-Epoxy-1,2-dihydrophenyl)acetyl-CoA + H2O + NADP+ (R09838, EC 1.14.13.149). Catalysed by ring-1,2-phenylacetyl-CoA epoxidase subunit PaaA: paaA (QBD29_01310); ring-1,2-phenylacetyl-CoA epoxidase subunit PaaB: paaB (QBD29_01315); ring-1,2-phenylacetyl-CoA epoxidase subunit PaaC: paaC (QBD29_01320); ring-1,2-phenylacetyl-CoA epoxidase subunit PaaD: paaJ (QBD29_01325).
* 2-(1,2-Epoxy-1,2-dihydrophenyl)acetyl-CoA <=> 2-Oxepin-2(3H)-ylideneacetyl-CoA (R09837, EC 5.3.3.18). Catalysed by 2-(1,2-epoxy-1,2-dihydrophenyl)acetyl-CoA isomerase: paaG (QBD29_01345).
* 2-Oxepin-2(3H)-ylideneacetyl-CoA <=> 3-Oxo-5,6-dehydrosuberyl-CoA semialdehyde. 2-Oxepin-2(3H)-ylideneacetyl-CoA + H2O <=> 3-Oxo-5,6-dehydrosuberyl-CoA semialdehyde (R09836, EC 3.3.2.12). Catalysed by oxepin-CoA hydrolase / 3-oxo-5,6-dehydrosuberyl-CoA semialdehyde dehydrogenase: paaZ (QBD29_01350).
* 3-Oxo-5,6-dehydrosuberyl-CoA semialdehyde <=> 3-Oxo-5,6-dehydrosuberyl-CoA. 3-Oxo-5,6-dehydrosuberyl-CoA semialdehyde + NADP+ + H2O <=> 3-Oxo-5,6-dehydrosuberyl-CoA + NADPH + H+ (R09820, EC 1.2.1.91). Catalysed by oxepin-CoA hydrolase / 3-oxo-5,6-dehydrosuberyl-CoA semialdehyde dehydrogenase: paaZ.
* 3-Oxo-5,6-dehydrosuberyl-CoA <=> 5-Carboxy-2-pentenoyl-CoA. 3-Oxo-5,6-dehydrosuberyl-CoA + CoA <=> 5-Carboxy-2-pentenoyl-CoA + Acetyl-CoA (R09839, EC 2.3.1.223). Catalysed by 2-(1,2-epoxy-1,2-dihydrophenyl)acetyl-CoA isomerase: paaG.
* 5-Carboxy-2-pentenoyl-CoA <=> (3S)-3-Hydroxyadipyl-CoA. 5-Carboxy-2-pentenoyl-CoA + H2O <=> (3S)-3-Hydroxyadipyl-CoA (R06942, EC 4.2.1.17). Catalysed by 3-hydroxyacyl-CoA dehydrogenase / enoyl-CoA hydratase / 3-hydroxybutyryl-CoA epimerase: QBD29_04635.
* (3S)-3-Hydroxyadipyl-CoA <=> 3-Oxoadipyl-CoA. (3S)-3-Hydroxyadipyl-CoA + NAD+ <=> 3-Oxoadipyl-CoA + NADH + H+ (R06941, EC 1.1.1.35). Catalysed by 3-hydroxyacyl-CoA dehydrogenase / enoyl-CoA hydratase / 3-hydroxybutyryl-CoA epimerase: QBD29_04635.

The pathway described above: Metabolic pathways - Amylibacter sp. IMCC11727
KEGG pathway amyl01100
